One subsystem of EMBL GEMs Eubacterium eligens ATCC 27750, a genome-scale metabolic model of Eubacterium eligens ATCC 27750: 3 reactions and 4 genes.
The model file names no subsystems; reactions are grouped by the subsystem or pathway that their identifiers have in BiGG, VMH, KEGG or MetaCyc, so a group may be only a fragment of its pathway.

- H2O + (R)-S-Lactoylglutathione => Reduced glutathione + H+ + D-Lactate in the cytosol. Hydroxyacylglutathione hydrolase (EC 3.1.2.6), encoded by EUBELI_RS12615.
- H+ + D-Lactaldehyde + NADH <=> (R)-Propane-1,2-diol + NAD+ in the cytosol. Lacaldehyde reductase (R-propane-1,2-diol forming) (EC 1.1.1.77), encoded by fucO.
- Dihydroxyacetone phosphate => Methylglyoxal + Phosphate in the cytosol. Methylglyoxal synthase (EC 4.2.3.3), encoded by EUBELI_RS04845 or WP_012739640.1 (can also be spontaneous).

Genes: EUBELI_RS12615, fucO, EUBELI_RS04845, WP_012739640.1

Subsystem: Methylglyoxal Metabolism